One subsystem of EMBL GEMs Eubacterium limosum ATCC 8486, a genome-scale metabolic model of Eubacterium limosum ATCC 8486: 8 reactions and 1 gene.
The model file names no subsystems; reactions are grouped by the subsystem or pathway that their identifiers have in BiGG, VMH, KEGG or MetaCyc, so a group may be only a fragment of its pathway.

1. 1,4-alpha-D-glucan transport via diffusion (extracellular to periplasm) irreversible, EC 2.4.1.161
   1,4-alpha-D-glucan [extracellular space] -> 1,4-alpha-D-glucan [periplasm]

2. Ketogluconate transport via diffusion  extracellular to periplasm
   2-Dehydro-D-gluconate [extracellular space] <-> 2-Dehydro-D-gluconate [periplasm]

3. 3-methylbutanoic acid transport via diffusion (extracellular to periplasm)
   3-Methylbutanoic acid [extracellular space] <-> 3-Methylbutanoic acid [periplasm]

4. 3OXOADPt LPAREN ex RPAREN
   3-Oxoadipate [extracellular space] <-> 3-Oxoadipate [periplasm]

5. 4-hydroxybenzaldehyde transport via diffusion (extracellular to periplasm)
   4-Hydroxybenzaldehyde [extracellular space] <-> 4-Hydroxybenzaldehyde [periplasm]

6. Benzaldehyde transport via diffusion (Extra-organism to periplasm)
   Benzaldehyde [periplasm] <-> Benzaldehyde [extracellular space]

7. 4-hydroxyphenylacetate transport via diffusion (extracellular to periplasm)
   4-Hydroxyphenylacetate [extracellular space] <-> 4-Hydroxyphenylacetate [periplasm]
   Genes: B2M23_RS06600 [WP_038353737_1]

8. Salmochelin S4 Fe III transport via ton system extracellular
   H+ [periplasm] + Salmochelin-S4-Fe-III [extracellular space] -> H+ [cytosol] + Salmochelin-S4-Fe-III [periplasm]

Subsystem: Transport, Outer Membrane